A KEGG organism pathway
Organism: Bifidobacterium longum DJO10A (Prokaryotes > Bacteria > Actinomycetota > Bifidobacterium)
Genes are placed on KEGG's reference pathway by orthology. The organism may not use every step.

Interactions and regulation (reference wiring, genes placed by orthology)
beta-Lactam antibiotics inhibits ftsI1.
beta-Lactam antibiotics indirectly activates oppA1 group (oppA1, oppA2, dppB2, dppC2, appF2).
oppA1 group indirectly activates bglX1.

Genes
bglX1 (BLD_0781): Beta-glucosidase-like glycosidase [K01207; EC 3.2.1.52]
ftsI1 (BLD_0175): Cell division protein [K03587; EC 3.4.16.4]
appF2 (BLD_0257): oligopeptide transport system ATP-binding protein [K10823, K15583]
oppA1 (BLD_0252): oligopeptide transport system substrate-binding protein [K15580]
oppA2 (BLD_0565): oligopeptide transport system substrate-binding protein [K15580]
dppB2 (BLD_0253): oligopeptide transport system permease protein [K15581]
dppC2 (BLD_0256): oligopeptide transport system permease protein [K15582]

This pathway is beta-Lactam resistance - Bifidobacterium longum DJO10A.
KEGG pathway blj01501
Class: Human Diseases > Drug resistance: antimicrobial
